1461580.3 (emmamglass/ProbioticsAndWomensHealth): Pentose phosphate pathway
Organism: Neobacillus jeddahensis
24 reactions and 48 genes.
The model file names no subsystems; reactions are grouped by the subsystem or pathway that their identifiers have in BiGG, VMH, KEGG or MetaCyc, so a group may be only a fragment of its pathway.
The model names genes by KEGG entries, such as bacq:DOE78_04700. These are probably homologs, not this organism's own genes.

1. 2-Dehydro-3-Deoxy-D-Gluconate-6-Phosphate D-Glyceraldehyde-3-Phosphate-Lyase, EC 4.1.2.-, 4.1.2.14
   2-Keto-3-deoxy-6-phosphogluconate <-> Pyruvate + Glyceraldehyde3-phosphate  (cytosol)
   Genes: bacq:DOE78_04700 or bcl:ABC1414

2. Transketolase, EC 2.2.1.1
   D-Xylulose5-phosphate + alpha-D-Ribose 5-phosphate <-> Sedoheptulose7-phosphate + Glyceraldehyde3-phosphate  (cytosol)
   Genes: nmk:CHR53_10440 or ptb:DER53_10765 or apv:Apar_0129

3. D-Fructose 6-phosphate:D-glyceraldehyde-3-phosphate glycolaldehyde transferase, EC 2.2.1.1
   D-Xylulose5-phosphate + D-Erythrose4-phosphate <-> Glyceraldehyde3-phosphate + 6-O-phosphonato-beta-D-fructofuranose  (cytosol)
   Genes: nmk:CHR53_10440 or ptb:DER53_10765 or apv:Apar_0129

4. Transaldolase, EC 2.2.1.2
   Glyceraldehyde3-phosphate + Sedoheptulose7-phosphate <-> D-fructose-6-phosphate + D-Erythrose4-phosphate  (cytosol)
   Genes: nmk:CHR53_27170

5. 2-Deoxy-D-Ribose-5-Phosphate Acetaldehyde-Lyase (D-Glyceraldehyde-3-Phosphate-Forming), EC 4.1.2.4
   deoxyribose-5-phosphate <-> Acetaldehyde + Glyceraldehyde3-phosphate  (cytosol)
   Genes: nmk:CHR53_07535

6. D-Arabino-Hex-3-Ulose-6-Phosphate Isomerase, EC 5.3.1.27
   D-arabino-6-Phospho-hex-3-ulose <-> 6-O-phosphonato-beta-D-fructofuranose  (cytosol)
   Genes: gst:HW35_08365

7. D-glucose:ubiquinone oxidoreductase, EC 1.1.5.2
   Q + ALPHA-D-GLUCOSE <-> Gluconolactone + QH2  (cytosol)
   Genes: scu:SCE1572_05425 or sus:Acid_1149 or obg:Verru16b_00210 or aalg:AREALGSMS7_00638

8. D-Glucono-1,5-lactone lactonohydrolase, EC 3.1.1.17
   H2O + Gluconolactone <-> GLCN + H+  (cytosol)
   Genes: gmr:GmarT_39380

9. D-Gluconate:Nadp+ 2-Oxidoreductase, EC 1.1.1.215
   GLCN + NADP <-> 2-Dehydro-D-gluconate + NADPH + H+  (cytosol)
   Genes: nmk:CHR53_13535

10. D-Gluconate:(acceptor) 2-oxidoreductase, EC 1.1.99.3
   FAD + GLCN <-> 2-Dehydro-D-gluconate + FADH2  (cytosol)
   Genes: nmk:CHR53_27560 or nmk:CHR53_27565

11. Gluconokinase, EC 2.7.1.12
   ATP + GLCN <-> ADP + H+ + 6-Phospho-D-gluconate  (cytosol)
   Genes: bag:Bcoa_2413

12. 6-Phosphogluconolactonase, EC 3.1.1.31
   6-phospho-D-glucono-1-5-lactone + H2O <-> 6-Phospho-D-gluconate + H+  (cytosol)
   Genes: scc:Spico_0154 or gst:HW35_06650

13. Phosphogluconate Dehydrogenase (Decarboxylating), EC 1.1.1.351, 1.1.1.44
   NADP + 6-Phospho-D-gluconate <-> NADPH + CO2 + D-Ribulose5-phosphate  (cytosol)
   Genes: snu:SPNA45_01674 or bmq:BMQ_0752 or mkr:MKOR_00050 or nmk:CHR53_07465

14. Erythrose-4-Phosphate Epimerase, EC 5.1.3.1
   D-Ribulose5-phosphate <-> D-Xylulose5-phosphate  (cytosol)
   Genes: gst:HW35_16585 or cml:BN424_1535

15. 5-phosphoribose isomerase, EC 5.3.1.6
   ribose-5-phosphate <-> D-Ribulose5-phosphate  (cytosol)
   Genes: hor:Hore_17930 or vac:E4Z98_08890 or nmk:CHR53_27095 or pcay:FRD00_24375

16. D-Arabino-Hex-3-Ulose-6-Phosphate Formaldehyde-Lyase (D-Ribulose-5-Phosphate-Forming), EC 4.1.2.43
   Formaldehyde + D-Ribulose5-phosphate <-> D-arabino-6-Phospho-hex-3-ulose  (cytosol)
   Genes: gst:HW35_08370

17. Phosphoglucomutase, EC 5.4.2.2, 5.4.2.7
   Ribose 1-phosphate <-> alpha-D-Ribose 5-phosphate  (cytosol)
   Genes: gst:HW35_03700 or scou:SCORR_v1c07590 or gst:HW35_14695

18. 2-Deoxy-D-ribose 1-phosphate 1,5-phosphomutase, EC 5.4.2.7
   deoxyribose-1-phosphate <-> deoxyribose-5-phosphate  (cytosol)
   Genes: gst:HW35_03700

19. Deoxyribokinase, EC 2.7.1.15
   ADP + H+ + deoxyribose-5-phosphate <-> Thyminose + ATP  (cytosol)
   Genes: sera:Ser39006_000710 or pvo:PVOR_23464 or ctet:BN906_00958 or baci:B1NLA3E_02505 or ntr:B0W44_12590 or pao:Pat9b_0005 or mbj:KQ51_01759

20. 6-phosphoglucose dehydrogenase, EC 1.1.1.49
   NADP + beta-D-Glucose 6-phosphate <-> NADPH + H+ + 6-phospho-D-glucono-1-5-lactone  (cytosol)
   Genes: gst:HW35_03830

21. Ribokinase, EC 2.7.1.15
   D-Ribose + ATP <-> ADP + H+ + ribose-5-phosphate  (cytosol)
   Genes: sera:Ser39006_000710 or pvo:PVOR_23464 or ctet:BN906_00958 or baci:B1NLA3E_02505 or ntr:B0W44_12590 or pao:Pat9b_0005 or mbj:KQ51_01759

22. 5-phosphoribose pyrophosphorylase, EC 2.7.6.1
   ATP + ribose-5-phosphate <-> AMP + H+ + PRPP  (cytosol)
   Genes: bacq:DOE78_03790 or gst:HW35_10265

23. ATP:(R)-glycerate 2-phosphotransferase, EC 2.7.1.-, 2.7.1.165, 2.7.1.31
   ATP + Glycerate <-> ADP + H+ + 2-Phospho-D-glycerate  (cytosol)
   Genes: bfx:BC359_18940 or caer:CSV91_07250

24. ATP:2-dehydro-3-deoxy-D-gluconate 6-phosphotransferase, EC 2.7.1.45
   ATP + 2-keto-3-deoxygluconate <-> 2-Dehydro-3-deoxy-D-galactonate 6-phosphate + ADP + H+  (cytosol)
   Genes: prd:F7984_16960 or gst:HW35_08390 or pse:NH8B_4087